One carbon pool by folate in Carnobacterium inhibens subsp. gilichinskyi
Subsystem of KBase model GCF_000493735.1, a genome-scale metabolic model of Carnobacterium inhibens subsp. gilichinskyi. It holds 8 reactions and 6 genes.
The model file names no subsystems; reactions are grouped by the subsystem or pathway that their identifiers have in BiGG, VMH, KEGG or MetaCyc, so a group may be only a fragment of its pathway.

reaction | equation | compartment | EC | gene rule | PMID
rxn00907_c0: 5,10-methylenetetrahydrofolate:NADP+ oxidoreductase | NADP + 5-10-Methylenetetrahydrofolate <-> NADPH + 5-10-Methenyltetrahydrofolate | cytosol | 1.5.1.5 | Q783_RS02840 | -
rxn01211_c0: 5,10-Methenyltetrahydrofolate 5-hydrolase(decyclizing) | H2O + 5-10-Methenyltetrahydrofolate <-> H+ + 10-Formyltetrahydrofolate | cytosol | 3.5.4.9 | Q783_RS08535 or Q783_RS02840 | -
rxn00690_c0: Formate:tetrahydrofolate ligase (ADP-forming) | ATP + Formate + Tetrahydrofolate <-> ADP + Phosphate + 10-Formyltetrahydrofolate | cytosol | 6.3.4.3 | Q783_RS08535 | -
rxn01654_c0: 5-Formiminotetrahydrofolate ammonia-lyase (cyclizing) | NH3 + 5-10-Methenyltetrahydrofolate -> 2 H+ + 5-Formiminotetrahydrofolate | cytosol | 4.3.1.4 | Q783_RS08530 | -
rxn01653_c0: 5-Formyltetrahydrofolate cyclo-ligase (ADP-forming) | ATP + 5-Formyltetrahydrofolate -> ADP + Phosphate + 5-10-Methenyltetrahydrofolate | cytosol | 6.3.3.2 | Q783_RS08525 | -
rxn00686_c0: 5,6,7,8-Tetrahydrofolate:NADP+ oxidoreductase | NADP + Tetrahydrofolate <-> NADPH + H+ + Dihydrofolate | cytosol | 1.5.1.3 | Q783_RS06620 and Q783_RS04720 | -
rxn01602_c0: Dihydrofolate:NADP+ oxidoreductase | NADP + Dihydrofolate <-> NADPH + H+ + Folate | cytosol | 1.5.1.3 | Q783_RS06620 and Q783_RS04720 | -
rxn04954_c0: 5-methyltetrahydrofolate:NAD+ oxidoreductase | NADH + H+ + 5-10-Methylenetetrahydrofolate -> NAD + 5-Methyltetrahydrofolate | cytosol | 1.5.1.20 | - | -